One subsystem of EMBL GEMs Mycobacterium vanbaalenii PYR 1, a genome-scale metabolic model of Mycobacterium vanbaalenii PYR 1: 3 reactions and 3 genes.
The model file names no subsystems; reactions are grouped by the subsystem or pathway that their identifiers have in BiGG, VMH, KEGG or MetaCyc, so a group may be only a fragment of its pathway.

1. HSDx, EC 1.1.1.3
   L-Homoserine + Nicotinamide adenine dinucleotide <=> L-Aspartate 4-semialdehyde + H+ + Nicotinamide adenine dinucleotide - reduced  (cytosol)
   Genes: WP_011781503.1

2. L-allo-Threonine Aldolase, EC 4.1.2.5
   L-Allo-threonine => Acetaldehyde + Glycine  (cytosol)
   Genes: WP_011778448.1 or WP_011781806.1

3. Threonine aldolase, EC 4.1.2.5
   L-Threonine => Acetaldehyde + Glycine  (cytosol)
   Genes: WP_011778448.1 or WP_011781806.1

Genes: WP_011781503.1, WP_011778448.1, WP_011781806.1

Subsystem: Glycine, serine, alanine, and threonine metabolism